SRR9274596.asm1 (Gibbons-Lab/2021_microbiome_course_data): Heavy Metal Tolerance
Organism: an organism or community that the file does not name
4 reactions and 1 gene.
The model file names no subsystems; reactions are grouped by the subsystem or pathway that their identifiers have in BiGG, VMH, KEGG or MetaCyc, so a group may be only a fragment of its pathway.

reaction | equation | compartment | EC | gene rule | PMID
Cadmium  Cd2  transport out via proton antiport  cytosolexternal | Cadmium [cytosol] + H+ [periplasm] -> Cadmium [extracellular space] + H+ [cytosol] | several | - | k141_199_23 | -
Cadmium  Cd2  transport out via proton antiport  periplasmexternal | Cadmium [periplasm] + H+ [periplasm] -> Cadmium [extracellular space] + H+ [cytosol] | several | - | k141_199_23 | -
Zinc  Zn2  transport out via proton antiport  cytosolexternal | H+ [periplasm] + Zinc [cytosol] -> H+ [cytosol] + Zinc [extracellular space] | several | - | k141_199_23 | -
Zinc  Zn2  transport out via proton antiport  periplasmexternal | H+ [periplasm] + Zinc [periplasm] -> H+ [cytosol] + Zinc [extracellular space] | several | - | k141_199_23 | -